Model Exported from COBRA Toolbox (felipeg210303/GEMcompare): Membrane Lipid metabolism
Organism: an organism or community that the file does not name
22 reactions.

- 3-Oxododecanoyl-CoA + CoA → Acetyl-CoA + Decanoyl-CoA (n-C10:0CoA) in the cytoplasm. 3-ketoacyl-CoA thiolase, no gene assigned.
- Acetyl-CoA + H+ + Malonyl-[acyl-carrier protein] → Acetoacetyl-ACP + CO2 + CoA in the cytoplasm. Beta-ketoacyl-ACP synthase (2) (EC 2.3.1.180), no gene assigned.
- 3-Oxooctadecanoyl-CoA + CoA ⇌ Acetyl-CoA + Palmitoyl-CoA (n-C16:0CoA) in the cytoplasm. Acetyl-CoA acyltransferase (hexadecanoyl-CoA), (r), no gene assigned.
- FAD + Palmitoyl-CoA (n-C16:0CoA) ⇌ FADH2 + Trans-Hexadec-2-enoyl-CoA in the cytoplasm. Acyl-CoA dehydrogenase (hexadecanoyl-CoA) (EC 1.3.3.6, 1.3.8.7, 1.3.8.8), no gene assigned.
- Decanoyl-CoA (n-C10:0CoA) + FAD ⇌ Trans-Dec-2-enoyl-CoA + FADH2 in the cytoplasm. Acyl-CoA dehydrogenase (decanoyl-CoA) (EC 1.3.99.3), no gene assigned.
- 3-Oxohexanoyl-CoA + CoA → Acetyl-CoA + Butanoyl-CoA in the cytoplasm. 3-ketoacyl-CoA thiolase, no gene assigned.
- Butanoyl-CoA + FAD → Crotonoyl-CoA + FADH2 in the cytoplasm. Acyl-CoA dehydrogenase (butanoyl-CoA) (EC 1.3.3.6, 1.3.8.1, 1.3.8.7), no gene assigned.
- Crotonoyl-CoA + FADH2 → Butanoyl-CoA + FAD in the cytoplasm. Acyl-CoA dehydrogenase (butanoyl-CoA), no gene assigned.
- (S)-3-Hydroxybutanoyl-CoA ⇌ Crotonoyl-CoA + H2O in the cytoplasm. 3-hydroxyacyl-CoA dehydratase (3-hydroxybutanoyl-CoA) (EC 4.2.1.150, 4.2.1.17, 4.2.1.55), no gene assigned.
- 3-Oxohexadecanoyl-CoA + CoA → Acetyl-CoA + Tetradecanoyl-CoA (n-C14:0CoA) in the cytoplasm. 3-ketoacyl-CoA thiolase, no gene assigned.
- FAD + Tetradecanoyl-CoA (n-C14:0CoA) ⇌ FADH2 + Trans-Tetradec-2-enoyl-CoA in the cytoplasm. Acyl-CoA dehydrogenase (tetradecanoyl-CoA) (EC 1.3.3.6, 1.3.8.7, 1.3.8.8), no gene assigned.
- 3-Oxodecanoyl-CoA + CoA → Acetyl-CoA + Octanoyl-CoA (n-C8:0CoA) in the cytoplasm. 3-ketoacyl-CoA thiolase, no gene assigned.
- FAD + Octanoyl-CoA (n-C8:0CoA) ⇌ FADH2 + Trans-Oct-2-enoyl-CoA in the cytoplasm. Acyl-CoA dehydrogenase (octanoyl-CoA) (EC 1.3.3.6, 1.3.8.7, 1.3.8.8), no gene assigned.
- Acetoacetyl-CoA + CoA → 2 Acetyl-CoA in the cytoplasm. 3-ketoacyl-CoA thiolase (EC 2.3.1.9), no gene assigned.
- Acetyl-ACP + H+ + Malonyl-[acyl-carrier protein] → Acyl carrier protein + Acetoacetyl-ACP + CO2 in the cytoplasm. Beta-ketoacyl-ACP synthase (EC 2.3.1.-, 2.3.1.179, 2.3.1.180), no gene assigned.
- 3-Oxotetradecanoyl-CoA + CoA → Acetyl-CoA + Dodecanoyl-CoA (n-C12:0CoA) in the cytoplasm. 3-ketoacyl-CoA thiolase, no gene assigned.
- Dodecanoyl-CoA (n-C12:0CoA) + FAD ⇌ Trans-Dodec-2-enoyl-CoA + FADH2 in the cytoplasm. Acyl-CoA dehydrogenase (dodecanoyl-CoA) (EC 1.3.3.6, 1.3.8.7, 1.3.8.8), no gene assigned.
- (S)-3-Hydroxydodecanoyl-CoA ⇌ Trans-Dodec-2-enoyl-CoA + H2O in the cytoplasm. 3-hydroxyacyl-CoA dehydratase (3-hydroxydodecanoyl-CoA) (EC 4.2.1.17, 4.2.1.74), no gene assigned.
- 3-Oxooctanoyl-CoA + CoA → Acetyl-CoA + Hexanoyl-CoA (n-C6:0CoA) in the cytoplasm. 3-ketoacyl-CoA thiolase, no gene assigned.
- FAD + Hexanoyl-CoA (n-C6:0CoA) ⇌ FADH2 + Trans-Hex-2-enoyl-CoA in the cytoplasm. Acyl-CoA dehydrogenase (hexanoyl-CoA) (EC 1.3.99.3), no gene assigned.
- FAD + Stearoyl-CoA (n-C18:0CoA) ⇌ FADH2 + Trans-Octadec-2-enoyl-CoA in the cytoplasm. Acyl-CoA dehydrogenase (octadecanoyl-CoA), no gene assigned.
- (S)-3-Hydroxyoctadecanoyl-CoA ⇌ H2O + Trans-Octadec-2-enoyl-CoA in the cytoplasm. 3-hydroxyacyl-CoA dehydratase (3-hydroxyoctadecanoyl-CoA) (EC 4.2.1.134, 4.2.1.17), no gene assigned.